Eubacterium_hallii_DSM_3353_SEED_model (Waschina/gapseqEval): Fatty acid biosynthesis
Organism: Anaerobutyricum hallii DSM 3353
11 reactions and 6 genes.
The model file names no subsystems; reactions are grouped by the subsystem or pathway that their identifiers have in BiGG, VMH, KEGG or MetaCyc, so a group may be only a fragment of its pathway.

1. Acyl carrier protein acetyltransferase
   CoA + H+ + hexadecanoyl-acp <-> Palmitoyl-CoA + ACP  (cytosol_0)
   Genes: fig|411469.11.peg.1013

2. Malonyl CoA acyl carrier protein S malonyltransferase, EC 2.3.1.39, 2.3.1.85, 2.3.1.86
   H+ + Malonyl-CoA + ACP <-> CoA + Malonyl-acyl-carrierprotein-  (cytosol_0)
   Genes: fig|411469.11.peg.1013

3. butyryl acyl carrier protein malonyl acyl carrier protein C acyltransferase decarboxylating, EC 2.3.1.179, 2.3.1.180, 2.3.1.41
   Butyryl-ACP + Malonyl-acyl-carrierprotein- -> CO2 + 3-Oxohexanoyl-[acp] + ACP  (cytosol_0)
   Genes: fig|411469.11.peg.1010 and fig|411469.11.peg.1015

4. acetyl-CoA:[acyl-carrier-protein] S-acetyltransferase, EC 2.3.1.179, 2.3.1.180, 2.3.1.38
   Acetyl-CoA + ACP <-> CoA + Acetyl-ACP  (cytosol_0)
   Genes: fig|411469.11.peg.1010 and fig|411469.11.peg.1015

5. Acyl acyl carrier protein malonyl acyl carrier protein C acyltransferase decarboxylating, EC 2.3.1.179, 2.3.1.180, 2.3.1.41
   Malonyl-acyl-carrierprotein- + Acetyl-ACP -> CO2 + Acetoacetyl-ACP + ACP  (cytosol_0)
   Genes: fig|411469.11.peg.1010 and fig|411469.11.peg.1015

6. hexanoyl acyl carrier protein malonyl acyl carrier protein C acyltransferase decarboxylating, EC 2.3.1.179, 2.3.1.180, 2.3.1.41
   H+ + Hexanoyl-ACP + Malonyl-acyl-carrierprotein- -> CO2 + 3-oxooctanoyl-acp + ACP  (cytosol_0)
   Genes: fig|411469.11.peg.1015 and fig|411469.11.peg.1010

7. Decanoyl acyl carrier protein malonyl acyl carrier protein C acyltransferase decarboxylating, EC 2.3.1.179, 2.3.1.180, 2.3.1.41
   Decanoyl-ACP + Malonyl-acyl-carrierprotein- -> CO2 + 3-oxododecanoyl-acp + ACP  (cytosol_0)
   Genes: fig|411469.11.peg.1010 and fig|411469.11.peg.1015

8. dodecanoyl acyl carrier protein malonyl acyl carrier protein C acyltransferase decarboxylating, EC 2.3.1.179, 2.3.1.180, 2.3.1.41
   Dodecanoyl-ACP + Malonyl-acyl-carrierprotein- -> CO2 + 3-oxotetradecanoyl-acp + ACP  (cytosol_0)
   Genes: fig|411469.11.peg.1010 and fig|411469.11.peg.1015

9. Tetradecanoyl acyl carrier protein malonyl acyl carrier protein C acyltransferase decarboxylating, EC 2.3.1.179, 2.3.1.180, 2.3.1.41
   Myristoyl-ACP + Malonyl-acyl-carrierprotein- -> CO2 + 3-oxohexadecanoyl-acp + ACP  (cytosol_0)
   Genes: fig|411469.11.peg.1010 and fig|411469.11.peg.1015

10. Octanoyl acyl carrier protein malonyl acyl carrier protein C acyltransferase decarboxylating, EC 2.3.1.179, 2.3.1.180, 2.3.1.41
   Octanoyl-ACP + Malonyl-acyl-carrierprotein- -> CO2 + 3-oxodecanoyl-acp + ACP  (cytosol_0)
   Genes: fig|411469.11.peg.1010 and fig|411469.11.peg.1015

11. Palmitate:CoA ligase (AMP-forming), EC 6.2.1.3
   ATP + CoA + Palmitate -> PPi + AMP + H+ + Palmitoyl-CoA  (cytosol_0)
   Genes: fig|411469.11.peg.2958 or fig|411469.11.peg.1244 or fig|411469.11.peg.2114